pentose phosphate pathway (non-oxidative branch) II in an organism or community that the file does not name
Subsystem of akk_GCF_018847135.1 (Zhangjyfree/fast-mic-manuscript), a genome-scale metabolic model of an organism or community that the file does not name. It holds 19 reactions and 4 genes.

reaction | equation | compartment | EC | gene rule | PMID
rxn00551_c0: diphosphate:D-fructose-6-phosphate 1-phosphotransferase | PPi + D-fructose-6-phosphate -> Phosphate + H+ + D-fructose-1,6-bisphosphate | cytosol | 2.7.1.90 | NZ_CP072025_1_1606 or NZ_CP072025_1_1852 | -
rxn00786_c0: D-fructose-1,6-bisphosphate D-glyceraldehyde-3-phosphate-lyase (glycerone-phosphate-forming) | D-fructose-1,6-bisphosphate <-> Glycerone-phosphate + Glyceraldehyde3-phosphate | cytosol | 4.1.2.13 | NZ_CP072025_1_814 | -
rxn01334_c0: Sedoheptulose 1,7-bisphosphate D-glyceraldehyde-3-phosphate-lyase | Sedoheptulose 1,7-bisphosphate <-> Glycerone-phosphate + D-Erythrose4-phosphate | cytosol | 4.1.2.13 | NZ_CP072025_1_814 | -
rxn01870_c0: D-Fructose 1-phosphate D-glyceraldehyde-3-phosphate-lyase | D-fructose-1-phosphate <-> Glycerone-phosphate + D-Glyceraldehyde | cytosol | 4.1.2.13 | NZ_CP072025_1_814 | -
rxn15116_c0: beta-D-fructose-1,6-bisphosphate D-glyceraldehyde-3-phosphate-lyase (glycerone-phosphate-forming) | 1,6-di-O-phosphonato-beta-D-fructofuranose <-> Glycerone-phosphate + Glyceraldehyde3-phosphate | cytosol | 4.1.2.13 | NZ_CP072025_1_814 | -
rxn00785_c0: D-Fructose 6-phosphate:D-glyceraldehyde-3-phosphate glycolaldehyde transferase | D-fructose-6-phosphate + Glyceraldehyde3-phosphate <-> D-Xylulose5-phosphate + D-Erythrose4-phosphate | cytosol | 2.2.1.1 | NZ_CP072025_1_596 | -
rxn01116_c0: D-Ribulose-5-phosphate 3-epimerase | D-Ribulose5-phosphate <-> D-Xylulose5-phosphate | cytosol | 5.1.3.1 | - | -
rxn01200_c0: Sedoheptulose-7-phosphate:D-glyceraldehyde-3-phosphate glycolaldehyde transferase | Glyceraldehyde3-phosphate + Sedoheptulose7-phosphate <-> ribose-5-phosphate + D-Xylulose5-phosphate | cytosol | 2.2.1.1 | NZ_CP072025_1_596 | -
rxn00777_c0: D-ribose-5-phosphate aldose-ketose-isomerase | ribose-5-phosphate <-> D-Ribulose5-phosphate | cytosol | 5.3.1.6 | - | -
rxn15114_c0: D-ribose-5-phosphate aldose-ketose-isomerase | alpha-D-Ribose 5-phosphate <-> D-Ribulose5-phosphate | cytosol | 5.3.1.6 | - | -
rxn04443_c0: sedoheptulose-7-phosphate:D-glyceraldehyde-3-phosphate glycolaldehydetransferase | ribose-5-phosphate + Aminofructose 6-phosphate <-> Sedoheptulose7-phosphate + Iminoerythrose 4-phosphate | cytosol | 2.2.1.1 | NZ_CP072025_1_596 | -
rxn04678_c0: D-Sedoheptulose-7-phosphate:thiamin diphosphate glycolaldehydetransferase | TPP + Sedoheptulose7-phosphate <-> ribose-5-phosphate + 2-(1,2-Dihydroxyethyl)-TPP | cytosol | 2.2.1.1 | NZ_CP072025_1_596 | -
rxn04676_c0: D-xylulose-5-phosphate:thiamin diphosphate glycolaldehydetransferase | TPP + D-Xylulose5-phosphate <-> Glyceraldehyde3-phosphate + 2-(1,2-Dihydroxyethyl)-TPP | cytosol | 2.2.1.1 | NZ_CP072025_1_596 | -
rxn15228_c0: Sedoheptulose-7-phosphate:D-glyceraldehyde-3-phosphate glycolaldehyde transferase | Glyceraldehyde3-phosphate + Sedoheptulose7-phosphate <-> D-Xylulose5-phosphate + alpha-D-Ribose 5-phosphate | cytosol | 2.2.1.1 | NZ_CP072025_1_596 | -
rxn15271_c0: beta-D-Fructose 6-phosphate:D-glyceraldehyde-3-phosphate glycolaldehyde transferase | Glyceraldehyde3-phosphate + 6-O-phosphonato-beta-D-fructofuranose <-> D-Xylulose5-phosphate + D-Erythrose4-phosphate | cytosol | 2.2.1.1 | NZ_CP072025_1_596 | -
rxn15630_c0: sedoheptulose-7-phosphate:D-glyceraldehyde-3-phosphate glycolaldehydetransferase | Aminofructose 6-phosphate + alpha-D-Ribose 5-phosphate <-> Sedoheptulose7-phosphate + Iminoerythrose 4-phosphate | cytosol | 2.2.1.1 | NZ_CP072025_1_596 | -
rxn15640_c0: D-Sedoheptulose-7-phosphate:thiamin diphosphate glycolaldehydetransferase | TPP + Sedoheptulose7-phosphate <-> 2-(1,2-Dihydroxyethyl)-TPP + alpha-D-Ribose 5-phosphate | cytosol | 2.2.1.1 | NZ_CP072025_1_596 | -
rxn15298_c0: diphosphate:beta-D-fructose-6-phosphate 1-phosphotransferase | PPi + 6-O-phosphonato-beta-D-fructofuranose -> Phosphate + H+ + 1,6-di-O-phosphonato-beta-D-fructofuranose | cytosol | 2.7.1.90 | NZ_CP072025_1_1606 or NZ_CP072025_1_1852 | -
rxn33862_c0: Ribulose Phosphate 3 Epimerase | L-ribulose-5-phosphate <-> L-Xylulose 5-phosphate | cytosol | 5.1.3.1 | - | -